Cyclic nucleotide metabolism in Saccharomyces cerevisiae S288C
Subsystem of The Consensus Genome-Scale Metabolic Model of Yeast (hongzhonglu/AlphaGEM), a genome-scale metabolic model of Saccharomyces cerevisiae S288C. It holds 3 reactions and 1 gene.

- 2',3'-cyclic AMP + H2O → adenosine 2'-phosphate + H+ in the cytoplasm. ADP-ribose 2,3-cyclic phosphodiesterase (EC 3.1.4.37), encoded by CPD1. PMID 10734185. MetaNetX MNXR117324. model.S(601,134) curated (PR #222)
- H2O + 2',3'-cyclic UMP → H+ + uridine 2'-phosphate in the cytoplasm. cyclic phosphodiesterase (EC 3.1.4.37), encoded by CPD1. MetaNetX MNXR117327. added after the Biolog update (PR #149); rhea:37239;2',3'-cyclic UMP_P Source
- H2O + 2',3'-cyclic CMP → H+ + cytidine 2'-phosphate in the cytoplasm. cyclic phosphodiesterase (EC 3.1.4.37), encoded by CPD1. MetaNetX MNXR117326. added after the Biolog update (PR #149); rhea:41956;cytidine 2'-phosphate_P Source